Fischerella-sp-NIES-3754 (paromita98/RECONSTRUCTION-OF-GENOME-SCALE-METABOLIC-MODEL): alkane oxidation
Organism: an organism or community that the file does not name
23 reactions and 9 genes.

1. 2,5-dioxopentanoate:NADP+ 5-oxidoreductase (rxn00196_c0), EC 1.2.1.26
   H2O + NADP + 2,5-Dioxopentanoate <=> 2 H+ + 2-Oxoglutarate + NADPH  (cytosol)
   Genes: NZ_AP017305_1_109127_107763 or NZ_AP017305_1_1502088_1500733 or NZ_AP017305_1_2874646_2876088 or NZ_AP017305_1_5547849_5546341 or NZ_AP017305_1_5583304_5581871
   KEGG R00264; MetaNetX MNXR106443

2. Acetaldehyde:NAD+ oxidoreductase (rxn00506_c0), EC 1.2.1.3, 1.1.1.70
   H2O + NAD + Acetaldehyde => 2 H+ + NADH + Acetate  (cytosol)
   Genes: NZ_AP017305_1_109127_107772 or NZ_AP017305_1_1502088_1500733 or NZ_AP017305_1_2874649_2876100 or NZ_AP017305_1_5547849_5546341 or NZ_AP017305_1_5583298_5581862
   KEGG R00710; MetaNetX MNXR95749

3. 3-aminopropanal:NAD+ oxidoreductase (rxn00653_c0), EC 1.2.1.3, 1.1.1.70
   2 H+ + NADH + beta-Alanine <=> H2O + NAD + 3-Aminopropanal  (cytosol)
   Genes: NZ_AP017305_1_109127_107772 or NZ_AP017305_1_1502088_1500733 or NZ_AP017305_1_2874649_2876100 or NZ_AP017305_1_5547849_5546341 or NZ_AP017305_1_5583298_5581862
   KEGG R00904; MetaNetX MNXR95748

4. D-Glyceraldehyde:NAD+ oxidoreductase (rxn01286_c0), EC 1.2.1.3, 1.1.1.70
   H2O + NAD + D-Glyceraldehyde => 2 H+ + NADH + Glycerate  (cytosol)
   Genes: NZ_AP017305_1_109127_107772 or NZ_AP017305_1_1502088_1500733 or NZ_AP017305_1_2874649_2876100 or NZ_AP017305_1_5547849_5546341 or NZ_AP017305_1_5583304_5581871
   KEGG R01752; MetaNetX MNXR100310

5. 4-Aminobutyraldehyde:NAD+ oxidoreductase (rxn01459_c0), EC 1.2.1.3, 1.1.1.70
   H2O + NADP + 4-Aminobutanal => 2 H+ + NADPH + GABA  (cytosol)
   Genes: NZ_AP017305_1_109127_107772 or NZ_AP017305_1_1502088_1500733 or NZ_AP017305_1_2874649_2876100 or NZ_AP017305_1_5547849_5546341 or NZ_AP017305_1_5583304_5581871
   KEGG R01986; MetaNetX MNXR94991

6. 4-aminobutanal:NAD+ 1-oxidoreductase (rxn01851_c0), EC 1.2.1.3, 1.1.1.70
   H2O + NAD + 4-Aminobutanal => 2 H+ + NADH + GABA  (cytosol)
   Genes: NZ_AP017305_1_109127_107772 or NZ_AP017305_1_1502088_1500733 or NZ_AP017305_1_2874649_2876100 or NZ_AP017305_1_5547849_5546341 or NZ_AP017305_1_5583304_5581871
   KEGG R02549; MetaNetX MNXR95191

7. Indole-3-acetaldehyde:NAD+ oxidoreductase (rxn01937_c0), EC 1.2.1.3, 1.1.1.70
   H2O + NAD + Indoleacetaldehyde <=> 2 H+ + NADH + Indoleacetate  (cytosol)
   Genes: NZ_AP017305_1_109127_107772 or NZ_AP017305_1_1502088_1500733 or NZ_AP017305_1_2874649_2876100 or NZ_AP017305_1_5547849_5546341 or NZ_AP017305_1_5583304_5581871
   KEGG R02678; MetaNetX MNXR95744

8. 2-Propyn-1-al:NAD+ oxidoreductase (rxn02106_c0), EC 1.2.1.3, 1.1.1.70
   H2O + NAD + 2-Propyn-1-al <=> 2 H+ + NADH + Propynoate  (cytosol)
   Genes: NZ_AP017305_1_109127_107772 or NZ_AP017305_1_1502088_1500733 or NZ_AP017305_1_2874649_2876100 or NZ_AP017305_1_5547849_5546341 or NZ_AP017305_1_5583304_5581871
   KEGG R02940; MetaNetX MNXR107839

9. D-Glucuronolactone:NAD+ oxidoreductase (rxn02122_c0), EC 1.2.1.3, 1.1.1.70
   2 H2O + NAD + Glucurone => 3 H+ + NADH + D-Glucarate  (cytosol)
   Genes: NZ_AP017305_1_109127_107772 or NZ_AP017305_1_1502088_1500733 or NZ_AP017305_1_2874649_2876100 or NZ_AP017305_1_5547849_5546341 or NZ_AP017305_1_5583304_5581871
   KEGG R02957; MetaNetX MNXR95753

10. 4-Trimethylammoniobutanal:NAD+ 1-oxidoreductase (rxn02350_c0), EC 1.2.1.3, 1.1.1.70
   H2O + NAD + 4-Trimethylammoniobutanal <=> 2 H+ + NADH + gamma-butyrobetaine  (cytosol)
   Genes: NZ_AP017305_1_109127_107763 or NZ_AP017305_1_1502088_1500733 or NZ_AP017305_1_2874649_2876100 or NZ_AP017305_1_5547849_5546341 or NZ_AP017305_1_5583298_5581862
   KEGG R03283; MetaNetX MNXR108074

11. 3,4-Dihydroxyphenylacetaldehyde:NAD+ oxidoreductase (rxn02364_c0), EC 1.2.1.3, 1.1.1.70
   H2O + NAD + Protocatechuatealdehyde <=> 2 H+ + NADH + Homoprotocatechuate  (cytosol)
   Genes: NZ_AP017305_1_109127_107772 or NZ_AP017305_1_1502088_1500733 or NZ_AP017305_1_2874649_2876100 or NZ_AP017305_1_5547849_5546341 or NZ_AP017305_1_5583292_5581853
   KEGG R03300; MetaNetX MNXR94831

12. (S)-Methylmalonate semialdehyde:NAD+ oxidoreductase (rxn02729_c0), EC 1.2.1.3, 1.1.1.70
   H2O + NAD + 3-Oxo-2-methylpropanoate <=> 2 H+ + NADH + Methylmalonate  (cytosol)
   Genes: NZ_AP017305_1_109127_107772 or NZ_AP017305_1_1502088_1500733 or NZ_AP017305_1_2874649_2876100 or NZ_AP017305_1_5547849_5546341 or NZ_AP017305_1_5583304_5581871

13. Imidazole acetaldehyde:NAD+ oxidoreductase (rxn02853_c0), EC 1.2.1.3, 1.1.1.70
   H2O + NAD + Imidazole acetaldehyde <=> 2 H+ + NADH + 4-Imidazoleacetate  (cytosol)
   Genes: NZ_AP017305_1_109127_107772 or NZ_AP017305_1_1502088_1500733 or NZ_AP017305_1_2874649_2876100 or NZ_AP017305_1_5547849_5546341 or NZ_AP017305_1_5583304_5581871
   KEGG R04065; MetaNetX MNXR95745

14. 3alpha,7alpha-Dihydroxy-5beta-cholestan-26-al:NAD+ oxidoreductase (rxn03106_c0), EC 1.2.1.3, 1.1.1.70
   H2O + NAD + 3alpha,7alpha-Dihydroxy-5beta-cholestan-26-al <=> 2 H+ + NADH + 3alpha,7alpha-Dihydroxy-5beta-cholestanate  (cytosol)
   Genes: NZ_AP017305_1_109127_107772 or NZ_AP017305_1_1502088_1500733 or NZ_AP017305_1_2874649_2876100 or NZ_AP017305_1_5547849_5546341 or NZ_AP017305_1_5583304_5581871
   KEGG R04506; MetaNetX MNXR108934

15. 3,4-Dihydroxymandelaldehyde:NAD+ oxidoreductase (rxn03335_c0), EC 1.2.1.3, 1.1.1.70
   H2O + NAD + 3,4-Dihydroxymandelaldehyde <=> 2 H+ + NADH + Dihydroxymandelic acid  (cytosol)
   Genes: NZ_AP017305_1_109127_107772 or NZ_AP017305_1_1502088_1500733 or NZ_AP017305_1_2874649_2876100 or NZ_AP017305_1_5547849_5546341 or NZ_AP017305_1_5583298_5581862
   KEGG R04882; MetaNetX MNXR109188

16. 3-Methoxy-4-hydroxyphenylglycolaldehyde:NAD+ oxidoreductase (rxn03343_c0), EC 1.2.1.3, 1.1.1.70
   H2O + NAD + 3-Methoxy-4-hydroxyphenylglycolaldehyde <=> 2 H+ + NADH + Vanillylmandelic acid  (cytosol)
   Genes: NZ_AP017305_1_109127_107772 or NZ_AP017305_1_1502088_1500733 or NZ_AP017305_1_2874649_2876100 or NZ_AP017305_1_5547849_5546341 or NZ_AP017305_1_5583298_5581862
   KEGG R04891; MetaNetX MNXR109196

17. 5-Hydroxyindoleacetaldehyde:NAD+ oxidoreductase (rxn03354_c0), EC 1.2.1.3, 1.1.1.70
   H2O + NAD + 5-Hydroxyindoleacetaldehyde <=> 2 H+ + NADH + 5-Hydroxyindoleacetate  (cytosol)
   Genes: NZ_AP017305_1_109127_107772 or NZ_AP017305_1_1502088_1500733 or NZ_AP017305_1_2874649_2876100 or NZ_AP017305_1_5547849_5546341 or NZ_AP017305_1_5583304_5581871
   KEGG R04903; MetaNetX MNXR109205

18. N4-Acetylaminobutanal:NAD+ oxidoreductase (rxn03423_c0), EC 1.2.1.3, 1.1.1.70
   H2O + NAD + N4-Acetylaminobutanal <=> 2 H+ + NADH + 4-Acetamidobutanoate  (cytosol)
   Genes: NZ_AP017305_1_109127_107772 or NZ_AP017305_1_1502088_1500733 or NZ_AP017305_1_2874649_2876100 or NZ_AP017305_1_5547849_5546341 or NZ_AP017305_1_5583304_5581871
   KEGG R05050; MetaNetX MNXR101805

19. Chloroacetaldehyde:NAD+ oxidoreductase (rxn03598_c0), EC 1.2.1.3, 1.1.1.70
   H2O + NAD + 2-Chloroethanal <=> 2 H+ + NADH + Chloroacetic acid  (cytosol)
   Genes: NZ_AP017305_1_109127_107772 or NZ_AP017305_1_1502088_1500733 or NZ_AP017305_1_2874649_2876100 or NZ_AP017305_1_5547849_5546341 or NZ_AP017305_1_5583304_5581871
   KEGG R05286; MetaNetX MNXR109457

20. Aldehyde:NAD+ oxidoreductase (rxn04234_c0), EC 1.2.1.3, 1.1.1.70
   H2O + NAD + Perillaldehyde <=> 2 H+ + NADH + Perillic acid  (cytosol)
   Genes: NZ_AP017305_1_109127_107772 or NZ_AP017305_1_1502088_1500733 or NZ_AP017305_1_2874649_2876100 or NZ_AP017305_1_5547849_5546341 or NZ_AP017305_1_5583304_5581871
   KEGG R06366; MetaNetX MNXR110183

21. 1-octanal dehydrogenase (NAD+) (rxn09975_c0), EC 1.2.1.3, 1.1.1.70
   H2O + NAD + octanal <=> 2 H+ + NADH + octanoate  (cytosol)
   Genes: NZ_AP017305_1_109127_107772 or NZ_AP017305_1_1502088_1500733 or NZ_AP017305_1_2874649_2876100 or NZ_AP017305_1_5547849_5546341 or NZ_AP017305_1_5583304_5581871
   MetaNetX MNXR95760

22. fatty aldehyde dehydrogenase (rxn19124_c0), EC 1.2.1.3, 1.1.1.70
   H2O + NAD + 1-Octanal <=> 2 H+ + NADH + octanoate  (cytosol)
   Genes: NZ_AP017305_1_109127_107772 or NZ_AP017305_1_1502088_1500733 or NZ_AP017305_1_2874649_2876100 or NZ_AP017305_1_5547849_5546341 or NZ_AP017305_1_5583304_5581871

23. 3-Butyn-1-al:NAD+ oxidoreductase (rxn33160_c0), EC 1.2.1.3, 1.1.1.70
   H2O + NAD + 3-Butyn-1-al <=> 2 H+ + NADH + 3-Butynoate  (cytosol)
   Genes: NZ_AP017305_1_109127_107772 or NZ_AP017305_1_1502088_1500733 or NZ_AP017305_1_2874649_2876100 or NZ_AP017305_1_5547849_5546341 or NZ_AP017305_1_5583304_5581871

Genes: NZ_AP017305_1_109127_107763, NZ_AP017305_1_1502088_1500733, NZ_AP017305_1_2874646_2876088, NZ_AP017305_1_5547849_5546341, NZ_AP017305_1_5583304_5581871, NZ_AP017305_1_109127_107772, NZ_AP017305_1_2874649_2876100, NZ_AP017305_1_5583298_5581862, NZ_AP017305_1_5583292_5581853